One subsystem of Enterobacter-Hormaechei (paromita98/RECONSTRUCTION-OF-GENOME-SCALE-METABOLIC-MODEL), a genome-scale metabolic model of Enterobacter hormaechei: 16 reactions and 11 genes.

reaction | equation | compartment | EC | gene rule | PMID
L-Leucine:2-oxoglutarate aminotransferase | 2-Oxoglutarate + L-Leucine <=> L-Glutamate + 4MOP | cytosol | 2.6.1.42 | - | -
L-Valine:2-oxoglutarate aminotransferase | 2-Oxoglutarate + L-Valine <=> L-Glutamate + 3-Methyl-2-oxobutanoate | cytosol | 2.6.1.42 | - | -
L-Isoleucine:2-oxoglutarate aminotransferase | 2-Oxoglutarate + L-Isoleucine <=> L-Glutamate + 3MOP | cytosol | 2.6.1.42 | - | -
2,3-Dihydroxy-3-methylbutanoate hydro-lyase | 2,3-Dihydroxy-isovalerate => H2O + 3-Methyl-2-oxobutanoate | cytosol | 4.2.1.9 | NZ_CP035385_1_2838467_2836659 or NZ_CP035385_1_4673276_4671429 or NZ_CP035385_1_524389_526314 | -
(R)-2-Methylmalate hydro-lyase | D-Citramalate <=> H2O + Citraconate | cytosol | 4.2.1.35 | NZ_CP035385_1_705247_704660 and NZ_CP035385_1_706664_705273 | -
(R)-2,3-Dihydroxy-3-methylbutanoate hydro-lyase | (2R)-2,3-dihydroxy-3-methylbutanoate => H2O + 3-Methyl-2-oxobutanoate | cytosol | 4.2.1.9 | NZ_CP035385_1_2838467_2836659 or NZ_CP035385_1_4673276_4671429 or NZ_CP035385_1_524389_526314 | -
pyruvate:pyruvate acetaldehydetransferase (decarboxylating) | H+ + 2 Pyruvate => CO2 + ALCTT | cytosol | 2.2.1.6, 4.1.3.18 | (NZ_CP035385_1_1179922_1181541 or NZ_CP035385_1_31207_32892 or NZ_CP035385_1_4676191_4674560 or NZ_CP035385_1_711461_713182) and NZ_CP035385_1_713187_713675 | -
2-Acetolactate pyruvate-lyase (carboxylating) | ALCTT + TPP <=> Pyruvate + 2-Hydroxyethyl-ThPP | cytosol | 2.2.1.6, 4.1.3.18 | (NZ_CP035385_1_1179922_1181541 or NZ_CP035385_1_31207_32892 or NZ_CP035385_1_4676191_4674560 or NZ_CP035385_1_711461_713182) and NZ_CP035385_1_713187_713675 | -
pyruvate:thiamin diphosphate acetaldehydetransferase (decarboxylating) | H+ + Pyruvate + TPP => CO2 + 2-Hydroxyethyl-ThPP | cytosol | 1.2.4.1 | ((NZ_CP035385_1_1179922_1181541 or NZ_CP035385_1_31207_32892 or NZ_CP035385_1_4676191_4674560 or NZ_CP035385_1_711461_713182) and NZ_CP035385_1_713187_713675) or NZ_CP035385_1_3354015_3352360 | -
(S)-2-Aceto-2-hydroxybutanoate pyruvate-lyase (carboxylating) | 2-Hydroxyethyl-ThPP + 2-Oxobutyrate <=> TPP + 2-Aceto-2-hydroxybutanoate | cytosol | 2.2.1.6, 4.1.3.18 | (NZ_CP035385_1_1179922_1181541 or NZ_CP035385_1_31207_32892 or NZ_CP035385_1_4676191_4674560 or NZ_CP035385_1_711461_713182) and NZ_CP035385_1_713187_713675 | -
(S)-2-Acetolactate pyruvate-lyase (carboxylating) | TPP + (2S)-2-hydroxy-2-methyl-3-oxobutanoate <=> Pyruvate + 2-Hydroxyethyl-ThPP | cytosol | 2.2.1.6, 4.1.3.18 | (NZ_CP035385_1_1179922_1181541 or NZ_CP035385_1_31207_32892 or NZ_CP035385_1_4676191_4674560 or NZ_CP035385_1_711461_713182) and NZ_CP035385_1_713187_713675 | -
pyruvate:2-oxobutanoate acetaldehydetransferase (decarboxylating) | H+ + Pyruvate + 2-Oxobutyrate => CO2 + 2-Aceto-2-hydroxybutanoate | cytosol | 2.2.1.6, 4.1.3.18 | (NZ_CP035385_1_1179922_1181541 or NZ_CP035385_1_31207_32892 or NZ_CP035385_1_4676191_4674560 or NZ_CP035385_1_711461_713182) and NZ_CP035385_1_713187_713675 | -
ketol-acid reductoisomerase (2-Acetolactate) | H+ + NADPH + 2-Aceto-2-hydroxybutanoate <=> NADP + 2,3-Dihydroxy-3-methylvalerate | cytosol | 1.1.1.86, 1.1.1.89 | - | -
(R)-2,3-Dihydroxy-3-methylpentanoate hydro-lyase | 2,3-Dihydroxy-3-methylvalerate => H2O + 3MOP | cytosol | 4.2.1.9 | NZ_CP035385_1_2838467_2836659 or NZ_CP035385_1_4673276_4671429 or NZ_CP035385_1_524389_526314 | -
dihydroxy-acid dehydratase (2,3-dihydroxy-3-methylpentanoate) | 2,3-Dihydroxy-3-methylvalerate => H2O + (R)-2-Oxo-3-methylpentanoate | cytosol | 4.2.1.9 | NZ_CP035385_1_2838467_2836659 or NZ_CP035385_1_4673276_4671429 or NZ_CP035385_1_524389_526314 | -
pyruvate:pyruvate acetaldehydetransferase (decarboxylating) | H+ + 2 Pyruvate => CO2 + (2S)-2-hydroxy-2-methyl-3-oxobutanoate | cytosol | 2.2.1.6, 4.1.3.18 | (NZ_CP035385_1_1179922_1181541 or NZ_CP035385_1_31207_32892 or NZ_CP035385_1_4676191_4674560 or NZ_CP035385_1_711461_713182) and NZ_CP035385_1_713187_713675 | -

Subsystem: L-isoleucine biosynthesis II